# Cornified envelope formation - Serratia sp. HRI
KEGG pathway serh04382
Organism: Serratia sp. HRI (Prokaryotes > Bacteria > Enterobacteria > Serratia)
Derived from the reference map by orthology, which does not show that the pathway is active here.
Only part of this genome's gene assignments is listed here.
Class: Organismal Systems > Development and regeneration

Genes
  hutH (GF111_09040): (GenBank) histidine ammonia-lyase [K01745; EC 4.3.1.3]
